Cardiolipin Biosynthesis CL(16:1(9Z)/20:4(5Z,8Z,11Z,14Z)/20:4(5Z,8Z,11Z,14Z)/20:4(5Z,8Z,11Z,14Z)) (SMP0069241, PW070254)

Organism: Mus musculus
Category: Metabolic

Description:
Cardiolipin (CL) is an important component of the inner mitochondrial membrane where it constitutes about 20% of the total lipid composition. It is essential for the optimal function of numerous enzymes that are involved in mitochondrial energy metabolism (Wikipedia). Cardiolipin biosynthesis occurs mainly in the mitochondria, but there also exists an alternative synthesis route for CDP-diacylglycerol that takes place in the endoplasmic reticulum. This second route may supplement this pathway. All membrane-localized enzymes are coloured dark green in the image. First, dihydroxyacetone phosphate (or glycerone phosphate) from glycolysis is used by the cytosolic enzyme glycerol-3-phosphate dehydrogenase [NAD(+)] to synthesize sn-glycerol 3-phosphate. Second, the mitochondrial outer membrane enzyme glycerol-3-phosphate acyltransferase esterifies an acyl-group to the sn-1 position of sn-glycerol 3-phosphate to form 1-acyl-sn-glycerol 3-phosphate (lysophosphatidic acid or LPA). Third, the enzyme 1-acyl-sn-glycerol-3-phosphate acyltransferase converts LPA into phosphatidic acid (PA or 1,2-diacyl-sn-glycerol 3-phosphate) by esterifying an acyl-group to the sn-2 position of the glycerol backbone. PA is then transferred to the inner mitochondrial membrane to continue cardiolipin synthesis. Fourth, magnesium-dependent phosphatidate cytidylyltransferase catalyzes the conversion of PA into CDP-diacylglycerol. Fifth, CDP-diacylglycerol--glycerol-3-phosphate 3-phosphatidyltransferase synthesizes phosphatidylglycerophosphate (PGP). Sixth, phosphatidylglycerophosphatase and protein-tyrosine phosphatase dephosphorylates PGP to form phosphatidylglycerol (PG). Last, cardiolipin synthase catalyzes the synthesis of cardiolipin by transferring a phosphatidyl group from a second CDP-diacylglycerol to PG. It requires a divalent metal cation cofactor.

Reactions:
1. NADH + Dihydroxyacetone phosphate + Hydrogen Ion => NAD + Glycerol 3-phosphate; catalysed by Glycerol-3-phosphate dehydrogenase [NAD(+)], cytoplasmic (Gpd1)
2. Palmitoleyl-CoA + Glycerol 3-phosphate => Coenzyme A + LPA(16:1(9Z)/0:0); catalysed by Glycerol-3-phosphate acyltransferase 1, mitochondrial (Gpam)
3. LPA(16:1(9Z)/0:0) + Arachidonyl-CoA => Coenzyme A + PA(16:1(9Z)/20:4(5Z,8Z,11Z,14Z)); catalysed by 1-acyl-sn-glycerol-3-phosphate acyltransferase epsilon (Agpat5)
4. Transport: PA(16:1(9Z)/20:4(5Z,8Z,11Z,14Z)) [Mitochondrial Outer Membrane] => PA(16:1(9Z)/20:4(5Z,8Z,11Z,14Z)) [Mitochondrial Inner Membrane]
5. Cytidine triphosphate + PA(16:1(9Z)/20:4(5Z,8Z,11Z,14Z)) => Pyrophosphate + CDP-DG(16:1(9Z)/20:4(5Z,8Z,11Z,14Z)); catalysed by Phosphatidate cytidylyltransferase 2 (Cds2); EC 2.7.7.41
6. CDP-DG(16:1(9Z)/20:4(5Z,8Z,11Z,14Z)) + Glycerol 3-phosphate => Cytidine monophosphate + PGP(16:1(9Z)/20:4(5Z,8Z,11Z,14Z)); catalysed by CDP-diacylglycerol--glycerol-3-phosphate 3-phosphatidyltransferase, mitochondrial (Pgs1); EC 2.7.8.5
7. Water + PGP(16:1(9Z)/20:4(5Z,8Z,11Z,14Z)) => Phosphate + PG(16:1(9Z)/20:4(5Z,8Z,11Z,14Z)); catalysed by Phosphatidylglycerophosphatase and protein-tyrosine phosphatase 1 (Ptpmt1)
8. CDP-DG(20:4(5Z,8Z,11Z,14Z)/20:4(5Z,8Z,11Z,14Z)) + PG(16:1(9Z)/20:4(5Z,8Z,11Z,14Z)) => Cytidine monophosphate + CL(16:1(9Z)/20:4(5Z,8Z,11Z,14Z)/20:4(5Z,8Z,11Z,14Z)/20:4(5Z,8Z,11Z,14Z)); catalysed by Cardiolipin synthase (CMP-forming) (Crls1)

Linked pathways:
Glycolysis via Dihydroxyacetone phosphate

Proteins:
Glycerol-3-phosphate acyltransferase 1, mitochondrial (Gpam, Q61586); Phosphatidylglycerophosphatase and protein-tyrosine phosphatase 1 (Ptpmt1, Q66GT5); CDP-diacylglycerol--glycerol-3-phosphate 3-phosphatidyltransferase, mitochondrial (Pgs1, Q8BHF7); Phosphatidate cytidylyltransferase 2 (Cds2, Q99L43); 1-acyl-sn-glycerol-3-phosphate acyltransferase epsilon (Agpat5, Q9D1E8); Cardiolipin synthase (CMP-forming) (Crls1, Q80ZM8); Glycerol-3-phosphate dehydrogenase [NAD(+)], cytoplasmic (Gpd1, P13707)

Metabolites:
Arachidonyl-CoA; CDP-DG(16:1(9Z)/20:4(5Z,8Z,11Z,14Z)); CDP-DG(20:4(5Z,8Z,11Z,14Z)/20:4(5Z,8Z,11Z,14Z)); CL(16:1(9Z)/20:4(5Z,8Z,11Z,14Z)/20:4(5Z,8Z,11Z,14Z)/20:4(5Z,8Z,11Z,14Z)); Coenzyme A; Cytidine monophosphate; Cytidine triphosphate; Dihydroxyacetone phosphate; Glycerol 3-phosphate; Hydrogen Ion; LPA(16:1(9Z)/0:0); NAD; NADH; PA(16:1(9Z)/20:4(5Z,8Z,11Z,14Z)); PG(16:1(9Z)/20:4(5Z,8Z,11Z,14Z)); PGP(16:1(9Z)/20:4(5Z,8Z,11Z,14Z)); Palmitoleyl-CoA; Phosphate; Pyrophosphate; Water